A KEGG organism pathway
Organism: Dechloromonas sp. TW-R-39-2 (Prokaryotes > Bacteria > Betaproteobacteria > Dechloromonas)
The steps and any description are KEGG's general ones. This genome's genes are matched to them by orthology.

Reactions:
  Sulfate <=> Adenylyl sulfate. ATP + Sulfate <=> Diphosphate + Adenylyl sulfate (R00529, EC 2.7.7.4). Catalysed by sulfate adenylyltransferase subunit 1: cysN (GBK02_07515); sulfate adenylyltransferase subunit 2: cysD (GBK02_07520).
  3'-Phosphoadenylyl sulfate => Sulfite. Thioredoxin + 3'-Phosphoadenylyl sulfate <=> Thioredoxin disulfide + Sulfite + Adenosine 3',5'-bisphosphate (R02021, EC 1.8.4.8). Catalysed by phosphoadenosine phosphosulfate reductase: GBK02_07660.
  Sulfite <=> Hydrogen sulfide. Hydrogen sulfide + 3 NADP+ + 3 H2O <=> Sulfite + 3 NADPH + 3 H+ (R00858, EC 1.8.1.2). Catalysed by sulfite reductase (NADPH) hemoprotein beta-component: GBK02_07670.
  Thiosulfate => Sulfate. Thiosulfate + 5 H2O + 8 Ferricytochrome c <=> 2 Sulfate + 8 Ferrocytochrome c + 10 H+ (R10151). Catalysed by L-cysteine S-thiosulfotransferase: soxA (GBK02_10660); L-cysteine S-thiosulfotransferase: soxX (GBK02_10655); S-sulfosulfanyl-L-cysteine sulfohydrolase: soxB (GBK02_10650); sulfane dehydrogenase subunit SoxC: soxC (GBK02_10680); sulfur-oxidizing protein SoxY: soxY (GBK02_06730), GBK02_08050, soxY (GBK02_10670); sulfur-oxidizing protein SoxZ: soxZ (GBK02_06725), soxZ (GBK02_10665); S-disulfanyl-L-cysteine oxidoreductase SoxD: GBK02_10675.

Other genes on the map:
  GBK02_16340: sulfate ABC transporter substrate-binding protein [K02048]
  GBK02_01440: sulfate ABC transporter substrate-binding protein [K23163]
  cysT (GBK02_16335): sulfate ABC transporter permease subunit CysT [K02046]
  cysW (GBK02_16330): sulfate ABC transporter permease subunit CysW [K02047]
  cysA (GBK02_16325): sulfate ABC transporter ATP-binding protein [K02045; EC 7.3.2.3]
  GBK02_10695: flavocytochrome

This pathway is Sulfur metabolism - Dechloromonas sp. TW-R-39-2.
KEGG pathway dech00920
Class: Metabolism > Energy metabolism

Sulfur is an essential element for life and the metabolism of organic sulfur compounds plays an important role in the global sulfur cycle. Sulfur occurs in various oxidation states ranging from +6 in sulfate to -2 in sulfide (H2S). Sulfate reduction can occur in both an energy consuming assimilatory pathway and an energy producing dissimilatory pathway. The assimilatory pathway, which is found in a wide range of organisms, produces reduced sulfur compounds for the biosynthesis of S-containing amino acids and does not lead to direct excretion of sulfide. In the dissimilatory pathway, which is restricted to obligatory anaerobic bacterial and archaeal lineages, sulfate (or sulfur) is the terminal electron acceptor of the respiratory chain producing large quantities of inorganic sulfide. Both pathways start from the activation of sulfate by reaction with ATP to form adenylyl sulfate (APS). In the assimilatory pathway APS is converted to 3'-phosphoadenylyl sulfate (PAPS) and then reduced to sulfite, and sulfite is further reduced to sulfide by the assimilatory sulfite reductase. In the dissimilatory pathway APS is directly reduced to sulfite, and sulfite is further reduced to sulfide by the dissimilatory sulfite reductase. The capacity for oxidation of sulfur is quite widespread among bacteria and archaea, comprising phototrophs and chemolithoautotrophs. The SOX (sulfur-oxidation) system is a well-known sulfur oxidation pathway and is found in both photosynthetic and non-photosynthetic sulfur-oxidizing bacteria. Green sulfur bacteria and purple sulfur bacteria carry out anoxygenic photosynthesis with reduced sulfur compounds such as sulfide and elemental sulfur, as well as thiosulfate (in some species with the SOX system), as the electron donor for photoautotrophic growth. In some chemolithoautotrophic sulfur oxidizers (such as Thiobacillus denitrificans), it has been suggested that dissimilatory sulfur reduction enzymes operate in the reverse direction, forming a sulfur oxidation pathway from sulfite to APS and then to sulfate.

Modules complete in this genome:
  Cysteine biosynthesis, serine => cysteine (M00021)
  Sulfur oxidation, SOX system, thiosulfate => sulfate (M00595)
